Valine, leucine and isoleucine degradation in an organism or community that the file does not name
Subsystem of iAB965 (AJBones/PhD-Models), a genome-scale metabolic model of an organism or community that the file does not name. It holds 6 reactions and 5 genes.

- (2S,3S)-3-Hydroxy-2-methylbutanoyl-CoA + Nicotinamide adenine dinucleotide <-> 2-Methylacetoacetyl-CoA + H+ + Nicotinamide adenine dinucleotide - reduced in the cytoplasm. 3-oxoacyl-(acyl-carrier-protein) reductase, encoded by gp_Cbei___ONE____ZERO____SEVEN____ONE__.
- 2-Methylbutanoyl-CoA + FAD -> 2-Methylbut-2-enoyl-CoA + FADH2 in the cytoplasm. 2-methylacyl-CoA dehydrogenase, encoded by gp_Cbei___ZERO____THREE____TWO____TWO__.
- (2S,3S)-3-Hydroxy-2-methylbutanoyl-CoA <-> 2-Methylbut-2-enoyl-CoA + H2O in the cytoplasm. (2S,3S)-3-Hydroxy-2-methylbutanoyl-CoA hydro-liase, encoded by gp_Cbei___TWO____TWO____THREE____ZERO__ or gp_Cbei___TWO____TWO____THREE____ONE__.
- 2-Methylprop-2-enoyl-CoA + H2O <-> (S)-3-Hydroxyisobutyryl-CoA in the cytoplasm. (S)-3-Hydroxyisobutyryl-CoA hydro-lyase (EC 4.2.1.17), encoded by gp_Cbei___TWO____TWO____THREE____ZERO__ or gp_Cbei___TWO____TWO____THREE____ONE__.
- 3-Hydroxy-2-methylpropanoate + Nicotinamide adenine dinucleotide <-> 2-Methyl-3-oxopropanoate + H+ + Nicotinamide adenine dinucleotide - reduced in the cytoplasm. 3-hydroxyisobutyrate dehydrogenase, encoded by gp_Cbei___ZERO____THREE____TWO____FIVE__.
- 3-Hydroxyisovaleryl-CoA <-> 3-Methylcrotonyl-CoA + 2 H+ + H2O in the cytoplasm. 3-Hydroxyisopentyl-CoA hydro-lyase, encoded by gp_Cbei___TWO____TWO____THREE____ZERO__ or gp_Cbei___TWO____TWO____THREE____ONE__.

Genes: gp_Cbei___ONE____ZERO____SEVEN____ONE__, gp_Cbei___ZERO____THREE____TWO____TWO__, gp_Cbei___TWO____TWO____THREE____ZERO__, gp_Cbei___TWO____TWO____THREE____ONE__, gp_Cbei___ZERO____THREE____TWO____FIVE__